AGORA2 Bacillus mycoides VDM022: Fatty acid oxidation
Organism: Bacillus mycoides VDM022
15 reactions and 29 genes.

1. acetyl-CoA C-acyltransferase (butanoyl-CoA) (r) (ACACT2r), EC 2.3.1.16
   Acetyl-CoA + Butanoyl-CoA ⇌ 3-Oxohexanoyl-CoA + CoA  (cytosol)
   Genes: IKM_RS01030 or (IKM_RS09680 or IKM_RS07655 or IKM_RS02770) or (IKM_RS07655 or WP_002184521.1 or IKM_RS02770 or WP_001206332.1 or WP_002128911.1 or WP_002185170.1 or IKM_RS09680)

2. acetyl-CoA C-acyltransferase (hexanoyl-CoA) (r) (ACACT3r), EC 2.3.1.16
   Acetyl-CoA + Hexanoyl-CoA (n-C6:0CoA) ⇌ 3-Oxooctanoyl-CoA + CoA  (cytosol)
   Genes: IKM_RS01030 or (IKM_RS09680 or IKM_RS07655 or IKM_RS02770)

3. acetyl-CoA C-acyltransferase (octanoyl-CoA) (r) (ACACT4r), EC 2.3.1.16
   Acetyl-CoA + Octanoyl-CoA (n-C8:0CoA) ⇌ 3-Oxodecanoyl-CoA + CoA  (cytosol)
   Genes: IKM_RS01030 or (IKM_RS07655 or IKM_RS02770 or IKM_RS09680)

4. acetyl-CoA C-acyltransferase (decanoyl-CoA) (r) (ACACT5r), EC 2.3.1.16
   Acetyl-CoA + Decanoyl-CoA (n-C10:0CoA) ⇌ 3-Oxododecanoyl-CoA + CoA  (cytosol)
   Genes: IKM_RS01030 or (IKM_RS07655 or IKM_RS02770 or IKM_RS09680)

5. acetyl-CoA C-acyltransferase (dodecanoyl-CoA) (r) (ACACT6r), EC 2.3.1.16
   Acetyl-CoA + Dodecanoyl-CoA (n-C12:0CoA) ⇌ 3-Oxotetradecanoyl-CoA + CoA  (cytosol)
   Genes: IKM_RS01030 or (IKM_RS09680 or IKM_RS07655 or IKM_RS02770)

6. acetyl-CoA C-acyltransferase (tetradecanoyl-CoA) (r) (ACACT7r), EC 2.3.1.16
   Acetyl-CoA + Tetradecanoyl-CoA (n-C14:0CoA) ⇌ 3-oxopalmitoyl-CoA(4-) + CoA  (cytosol)
   Genes: IKM_RS01030 or (IKM_RS09680 or IKM_RS02770 or IKM_RS07655)

7. O-Acylcarnitine acylhydrolase (ACAH)
   H2O + O-Acylcarnitine ⇌ R total + L-Carnitine + H+  (cytosol)
   Genes: IKM_RS10765 or IKM_RS09080

8. Acetyl Coenzyme A Carboxylase (ACCOAC), EC 6.4.1.2
   Acetyl-CoA + ATP + Bicarbonate → ADP + H+ + Malonyl-CoA + phosphate  (cytosol)
   Genes: (WP_002168395.1 or WP_002017008.1) or (IKM_RS24470 or IKM_RS24000 or IKM_RS20010)

9. Malonyl Coenzyme A-Acp Transacylase (MCOATA), EC 2.3.1.85
   acyl carrier protein + Malonyl-CoA ⇌ CoA + Malonyl-[acyl-carrier protein]  (cytosol)
   Genes: IKM_RS08520 or WP_002128825.1

10. acetyl-[acyl-carrier-protein]: malonateS-[acyl-carrier-protein]transferase (ACACPT)
   Malonate + Acetyl-ACP ⇌ Acetate + Malonyl-[acyl-carrier protein]  (cytosol)
   Genes: WP_002112293.1

11. Acetyl Coenzyme A Acp Transacylase (ACOATA), EC 2.3.1.38
   acyl carrier protein + Acetyl-CoA ⇌ Acetyl-ACP + CoA  (cytosol)
   Genes: IKM_RS20875 and (IKM_RS26705 or IKM_RS20870)

12. (3S)-3-Hydroxyacyl-CoA:NAD+ oxidoreductase (HACLCOAOR)
   (S)-3-Hydroxyacyl-CoA + NAD+ ⇌ 3-Oxoacyl-CoA + H+ + NADH  (cytosol)
   Genes: WP_002184714.1 or IKM_RS02765

13. (3R)-3-Hydroxyacyl-CoA:NADP+ oxidoreductase (HACOAOR)
   NADP+ + (R)-3-Hydroxyacyl-CoA ⇌ 3-Oxoacyl-CoA + H+ + NADPH  (cytosol)
   Genes: IKM_RS20215 or WP_000250406.1

14. (S)-3-Hydroxybutanoyl-CoA:NADP+ oxidoreductase (HBCOAOR)
   3-Hydroxybutanoyl-CoA + NADP+ ⇌ Acetoacetyl-CoA + 2 H+ + NADPH  (cytosol)
   Genes: IKM_RS01035 or WP_002184522.1

15. Palmitoyl-CoA:retinol O-acyltransferase (PCOAAT)
   O2 + Palmitoyl-CoA (n-C16:0CoA) + All-trans-Retinol → Retinyl Palmitate + CoA + H2O  (cytosol)
   Genes: IKM_RS00840 or WP_002016367.1

Genes: WP_002112293.1, IKM_RS01030, IKM_RS09680, IKM_RS07655, IKM_RS02770, WP_002184521.1, WP_001206332.1, WP_002128911.1, WP_002185170.1, IKM_RS10765, IKM_RS09080, WP_002168395.1, WP_002017008.1, IKM_RS24470, IKM_RS24000, IKM_RS20010, IKM_RS20875, IKM_RS26705, IKM_RS20870, WP_002184714.1, IKM_RS02765, IKM_RS20215, WP_000250406.1, IKM_RS01035, WP_002184522.1, IKM_RS08520, WP_002128825.1, IKM_RS00840, WP_002016367.1